# Glutathione metabolism - Xanthomonas campestris pv. campestris 8004
KEGG pathway xcb00480
Organism: Xanthomonas campestris pv. campestris 8004 (Prokaryotes > Bacteria > other Gammaproteobacteria > Xanthomonas)
Derived from the reference map by orthology, which does not show that the pathway is active here.
Class: Metabolism > Metabolism of other amino acids

[Glutathione biosynthesis, glutamate => glutathione (module M00118, complete in this genome)]
1) L-Glutamate => gamma-L-Glutamyl-L-cysteine. ATP + L-Glutamate + L-Cysteine <=> ADP + Orthophosphate + gamma-L-Glutamyl-L-cysteine (R00894, EC 6.3.2.2). Catalysed by glutamate---cysteine ligase: XC_0768.
2) gamma-L-Glutamyl-L-cysteine => Glutathione. ATP + gamma-L-Glutamyl-L-cysteine + Glycine <=> ADP + Orthophosphate + Glutathione (R00497, EC 6.3.2.3). Catalysed by glutathione synthase: XC_1182.

[Further reactions]
NADPH + Glutathione disulfide => NADP+ + Glutathione. 2 Glutathione + NADP+ <=> Glutathione disulfide + NADPH + H+ (R00115, EC 1.8.1.7). Catalysed by glutathione reductase (NADPH): XC_1539.
Glutathione => Glutathione disulfide. Hydrogen peroxide + 2 Glutathione <=> Glutathione disulfide + 2 H2O (R00274, EC 1.11.1.9). Catalysed by glutathione peroxidase: XC_2825, XC_2735, XC_4302.
Glutathione => Cys-Gly + L-Glutamate. Glutathione + H2O <=> Cys-Gly + L-Glutamate (R00494, EC 3.4.19.13). Catalysed by gamma-glutamyltranspeptidase / glutathione hydrolase: XC_0301, XC_0842, XC_1726.
Cys-Gly => Glycine + L-Cysteine. Cys-Gly + H2O <=> L-Cysteine + Glycine (R00899, EC 3.4.11.1). Catalysed by leucyl aminopeptidase: XC_3992, XC_3585.
Glutathione + L-Amino acid => (5-L-Glutamyl)-L-amino acid + Cys-Gly. Glutathione + L-Amino acid <=> Cys-Gly + (5-L-Glutamyl)-L-amino acid (R01262, EC 2.3.2.2). Catalysed by gamma-glutamyltranspeptidase / glutathione hydrolase: XC_0301, XC_0842, XC_1726.
RX + Glutathione => R-S-Glutathione. RX + Glutathione <=> Halide + R-S-Glutathione (R03522, EC 2.5.1.18). Catalysed by glutathione S-transferase: XC_2807, XC_3306, XC_1789, XC_1829, XC_2820, XC_1085, XC_3837, XC_3408.
R-S-Glutathione => R-S-Cysteinylglycine + L-Glutamate. R-S-Glutathione + H2O <=> R-S-Cysteinylglycine + L-Glutamate (R03916, EC 2.3.2.2). Catalysed by gamma-glutamyltranspeptidase / glutathione hydrolase: XC_0301, XC_0842, XC_1726.
R-S-Cysteinylglycine => S-Substituted L-cysteine + Glycine. R-S-Cysteinylglycine + H2O <=> S-Substituted L-cysteine + Glycine (R04951, EC 3.4.11.1). Catalysed by leucyl aminopeptidase: XC_3992, XC_3585.
Glutathione => Glutathione disulfide. 2 Glutathione + ROOH <=> Glutathione disulfide + H2O + ROH (R12578, EC 1.11.1.27). Catalysed by glutaredoxin/glutathione-dependent peroxiredoxin: XC_3200.
NADP+ => NADPH. Isocitrate + NADP+ <=> 2-Oxoglutarate + CO2 + NADPH + H+ (R00267, EC 1.1.1.42). Catalysed by isocitrate dehydrogenase: XC_3854.
NADP+ => NADPH. 6-Phospho-D-gluconate + NADP+ <=> D-Ribulose 5-phosphate + CO2 + NADPH + H+ (R01528, EC 1.1.1.44). Catalysed by 6-phosphogluconate dehydrogenase: XC_0725.
NADP+ => NADPH. beta-D-Glucose 6-phosphate + NADP+ <=> D-Glucono-1,5-lactone 6-phosphate + NADPH + H+ (R02736, EC 1.1.1.363, 1.1.1.49). Catalysed by glucose-6-phosphate 1-dehydrogenase: XC_1977, XC_4082.
Putrescine => Spermidine. S-Adenosylmethioninamine + Putrescine <=> 5'-Methylthioadenosine + Spermidine (R01920, EC 2.5.1.16). Catalysed by spermidine synthase: XC_3954, XC_2686.
Cadaverine => Aminopropylcadaverine. S-Adenosylmethioninamine + Cadaverine <=> 5'-Methylthioadenosine + Aminopropylcadaverine (R08359, EC 2.5.1.16). Catalysed by spermidine synthase: XC_3954, XC_2686.

[Modules complete in this genome]
Glutathione biosynthesis, glutamate => glutathione (M00118)
